One subsystem of EMBL GEMs Acetonema longum DSM 6540, a genome-scale metabolic model of Acetonema longum DSM 6540: 23 reactions and 29 genes.
The model file names no subsystems; reactions are grouped by the subsystem or pathway that their identifiers have in BiGG, VMH, KEGG or MetaCyc, so a group may be only a fragment of its pathway.

1. 3-deoxy-D-arabino-heptulosonate 7-phosphate synthetase, EC 2.5.1.54
   D-Erythrose 4-phosphate + H2O + Phosphoenolpyruvate => 2-Dehydro-3-deoxy-D-arabino-heptonate 7-phosphate + Phosphate  (cytosol)
   Genes: WP_004098760.1

2. 3-dehydroquinate synthase, EC 4.2.3.4
   2-Dehydro-3-deoxy-D-arabino-heptonate 7-phosphate => 3-Dehydroquinate + Phosphate  (cytosol)
   Genes: WP_004098758.1

3. 3-dehydroquinate dehydratase, irreversible, EC 4.2.1.10
   3-Dehydroquinate => 3-Dehydroshikimate + H2O  (cytosol)

4. Shikimate dehydrogenase, EC 1.1.1.282
   3-Dehydroshikimate + H+ + NADPH <=> NADP+ + Shikimate  (cytosol)
   Genes: WP_083821142.1

5. Shikimate kinase, EC 2.7.1.71
   ATP + Shikimate => ADP + H+ + Shikimate 5-phosphate  (cytosol)

6. 3-phosphoshikimate 1-carboxyvinyltransferase, EC 2.5.1.19
   Phosphoenolpyruvate + Shikimate 5-phosphate <=> 5-O-(1-Carboxyvinyl)-3-phosphoshikimate + Phosphate  (cytosol)
   Genes: WP_004093195.1

7. Chorismate synthase, EC 4.2.3.5
   5-O-(1-Carboxyvinyl)-3-phosphoshikimate => Chorismate + Phosphate  (cytosol)

8. Anthranilate synthase, EC 4.1.3.27
   Chorismate + L-Glutamine => Anthranilate + L-Glutamate + H+ + Pyruvate  (cytosol)
   Genes: WP_004091746.1 or WP_004091748.1 or WP_040292777.1 or (WP_004091746.1 and WP_004091748.1)

9. Anthranilate phosphoribosyltransferase, EC 2.4.2.18
   Anthranilate + 5-Phospho-alpha-D-ribose 1-diphosphate => Diphosphate + N-(5-Phospho-D-ribosyl)anthranilate  (cytosol)
   Genes: WP_004091746.1 or WP_004091748.1 or WP_004091759.1

10. Phosphoribosylanthranilate isomerase (irreversible), EC 5.3.1.24
   N-(5-Phospho-D-ribosyl)anthranilate => 1-(2-Carboxyphenylamino)-1-deoxy-D-ribulose 5-phosphate  (cytosol)
   Genes: WP_004091754.1 or WP_004091756.1

11. Indole-3-glycerol-phosphate synthase, EC 4.1.1.48
   1-(2-Carboxyphenylamino)-1-deoxy-D-ribulose 5-phosphate + H+ => C'-(3-Indolyl)-glycerol 3-phosphate + CO2 + H2O  (cytosol)
   Genes: WP_004091754.1

12. Tryptophan synthase (indoleglycerol phosphate), EC 4.2.1.20
   C'-(3-Indolyl)-glycerol 3-phosphate + L-Serine => Glyceraldehyde 3-phosphate + H2O + L-Tryptophan  (cytosol)
   Genes: WP_004091750.1 and WP_004091752.1

13. Tryptophanase (L-tryptophan), EC 4.1.99.1
   H2O + L-Tryptophan <=> Indole + Ammonium + Pyruvate  (cytosol)
   Genes: WP_004094253.1

14. Tryptophan synthase (indole), EC 4.2.1.20
   Indole + L-Serine => H2O + L-Tryptophan  (cytosol)
   Genes: WP_004091752.1

15. Tryptophan synthase (indoleglycerol phosphate), EC 4.2.1.20
   C'-(3-Indolyl)-glycerol 3-phosphate => Glyceraldehyde 3-phosphate + Indole  (cytosol)
   Genes: WP_004091750.1

16. Phenylalanine transaminase, EC 2.6.1.9
   2-Oxoglutarate + L-Phenylalanine <=> L-Glutamate + Phenylpyruvate  (cytosol)
   Genes: WP_004091678.1 or WP_004092490.1 or WP_004092608.1 or WP_004092628.1 or WP_004094199.1 or WP_004094298.1 or WP_004094541.1 or WP_004573372.1

17. Tyrosine transaminase, EC 2.6.1.1, 2.6.1.5, 2.6.1.57
   2-Oxoglutarate + L-Tyrosine <=> 3-(4-Hydroxyphenyl)pyruvate + L-Glutamate  (cytosol)
   Genes: WP_004091678.1 or WP_004092490.1 or WP_004092608.1 or WP_004092628.1 or WP_004094199.1 or WP_004094541.1

18. Indolepyruvate ferredoxin oxidoreductase (hydroxyphenylpyvurate)
   3-(4-Hydroxyphenyl)pyruvate + CoA + Ferredoxin (oxidized form 4:2) <=> CO2 + H+ + 4 Hydroxyphenylacetyl CoA C29H42N7O18P3S + Ferredoxin (reduced form 4:2)  (cytosol)
   Genes: WP_004099229.1 and WP_004099231.1 and WP_004099237.1 and WP_004100159.1

19. Indolepyruvate ferredoxin oxidoreductase (phenylpyvurate)
   CoA + Phenylpyruvate + Ferredoxin (oxidized form 4:2) <=> CO2 + H+ + Phenylacetyl-CoA + Ferredoxin (reduced form 4:2)  (cytosol)
   Genes: WP_004099229.1 and WP_004099231.1 and WP_004099237.1 and WP_004100159.1

20. Indolepyruvate ferredoxin oxidoreductase
   CoA + Indolepyruvate + Ferredoxin (oxidized form 4:2) <=> CO2 + H+ + Ferredoxin (reduced form 4:2) + S-2-(indol-3-yl)acetyl-CoA  (cytosol)
   Genes: WP_004099229.1 and WP_004099231.1 and WP_004099237.1 and WP_004100159.1

21. Chorismate mutase, EC 5.4.99.5
   Chorismate => Prephenate  (cytosol)
   Genes: WP_004093150.1 or WP_004093607.1 or WP_004097672.1 or WP_004098760.1

22. Prephenate dehydrogenase, EC 1.3.1.12
   NAD+ + Prephenate => 3-(4-Hydroxyphenyl)pyruvate + CO2 + NADH  (cytosol)
   Genes: WP_004097670.1

23. Prephenate dehydratase, EC 4.2.1.91
   H+ + Prephenate => CO2 + H2O + Phenylpyruvate  (cytosol)
   Genes: WP_004097672.1

Subsystem: Tyrosine, Tryptophan, and Phenylalanine Metabolism